# Butanoate metabolism - Borreliella burgdorferi N40
KEGG pathway bbn00650
Organism: Borreliella burgdorferi N40 (Prokaryotes > Bacteria > Spirochaetota > Borreliella)
Genes are placed on KEGG's reference pathway by orthology. The organism may not use every step.
Class: Metabolism > Carbohydrate metabolism

[Reactions]
* Acetyl-CoA <=> Acetoacetyl-CoA. 2 Acetyl-CoA <=> CoA + Acetoacetyl-CoA (R00238, EC 2.3.1.9). Catalysed by acetyl-CoA C-acetyltransferase: BbuN40_0109.
* Acetoacetyl-CoA + Acetyl-CoA => (S)-3-Hydroxy-3-methylglutaryl-CoA. (S)-3-Hydroxy-3-methylglutaryl-CoA + CoA <=> Acetyl-CoA + H2O + Acetoacetyl-CoA (R01978, EC 2.3.3.10). Catalysed by hydroxymethylglutaryl-CoA synthase: BbuN40_0683.
